# phospholipid biosynthesis (CL(12:0/19:iso/12:0/19:iso)) (PW001933)

Organism: Escherichia coli K-12 MG1655
Source: ECMDB

## Proteins
1-acyl-sn-glycerol-3-phosphate acyltransferase (plsC, b3018, P26647); Acyl carrier protein (acpP, b1094, P0A6A8); CDP-diacylglycerol--glycerol-3-phosphate 3-phosphatidyltransferase (pgsA, b1912, P0ABF8); Cardiolipin synthase (cls, b1249, P0A6H8); Glycerol-3-phosphate acyltransferase (plsB, b4041, P0A7A7); Glycerol-3-phosphate dehydrogenase [NAD(P)+] (gpsA, b3608, P0A6S7); Phosphatidate cytidylyltransferase (cdsA, b0175, P0ABG1); Phosphatidylglycerophosphatase A (pgpA, b0418, P18200); Phosphatidylglycerophosphatase B (pgpB, b1278, P0A924); Putative cardiolipin synthase ybhO (ybhO, b0789, P0AA84)

## Metabolites
CDP-DG(12:0/19:iso); CL(12:0/19:iso/12:0/19:iso); Coenzyme A; Cytidine monophosphate; Cytidine triphosphate; DG(12:0/19:iso/0:0); DG(19:1(9Z)/18:1(9Z)/0:0); Dihydroxyacetone phosphate; Glycerol; Glycerol 3-phosphate; Hydrogen ion; LPA(18:1(9Z)/0:0); NADP; NADPH; Octadecenoyl-CoA (N-C18:1CoA); PG(12:0/19:iso); PGP(12:0/19:iso); Phosphate; Pyrophosphate; Stearoyl-CoA; Water

## Reactions of these enzymes among the pathway's metabolites
1. Dihydroxyacetone phosphate + Hydrogen Ion + NADPH => NADP + Glycerol 3-phosphate; enzyme: Glycerol-3-phosphate dehydrogenase [NAD(P)+] (gpsA)